Peptidoglycan biosynthesis in an organism or community that the file does not name
Subsystem of KG10 (YunliEricHsieh/IMIC), a genome-scale metabolic model of an organism or community that the file does not name. It holds 9 reactions and 8 genes.
The model file names no subsystems; reactions are grouped by the subsystem or pathway that their identifiers have in BiGG, VMH, KEGG or MetaCyc, so a group may be only a fragment of its pathway.

- ATP + L-Lysine + UDP-N-acetylmuramoyl-L-alanyl-D-glutamate => ADP + Phosphate + H+ + UDP-N-acetylmuramoyl-L-alanyl-D-glutamyl-L-lysine in the cytosol. UDP-N-acetylmuramoyl-L-alanyl-D-glutamate:L-lysine gamma-ligase (ADP-forming) (EC 6.3.2.7), encoded by gene-HLX51_10720.
- ATP + Ala-Ala + UDP-N-acetylmuramoyl-L-alanyl-gamma-D-glutamyl-L-lysine => ADP + Phosphate + H+ + UDPMurAc(oyl-L-Ala-D-gamma-Glu-L-Lys-D-Ala-D-Ala) in the cytosol. UDP-N-acetylmuramoyl-L-alanyl-D-glutamyl-L-lysine:alanyl-D-alanine (EC 6.3.2.10), encoded by gene-HLX51_10725.
- Undecaprenylphosphate + UDPMurAc(oyl-L-Ala-D-gamma-Glu-L-Lys-D-Ala-D-Ala) <=> UMP + MurAc(oyl-L-Ala-D-gamma-Glu-L-Lys-D-Ala-D-Ala)-diphospho- undecaprenol in the cytosol. UDPMurAc(oyl-L-Ala-D-gamma-Glu-L-Lys-D-Ala-D-Ala):undecaprenyl-phosphate phospho-N-acetylmuramoyl-pentapeptide-transferase (EC 2.7.8.13), encoded by gene-HLX51_10730.
- Undecaprenylphosphate + UDP-N-acetylmuramoyl-L-alanyl-D-glutamyl-6-carboxy-L-lysyl-D-alanyl- D-alanine <=> UMP + Undecaprenyl-diphospho-N-acetylmuramoyl-L-alanyl-D-glutamyl-meso-2-6-diaminopimeloyl-D-alanyl-D-alanine in the cytosol. UDP-N-acetylmuramoyl-L-alanyl-gamma-D-glutamyl-meso-2,6-diaminopimeloyl-D-alanyl-D-alanine:undecaprenyl-phosphate phospho-N-acetylmuramoyl-pentapeptide-transferase (EC 2.7.8.13), encoded by gene-HLX51_10730.
- UDP-N-acetylglucosamine + Undecaprenyl-diphospho-N-acetylmuramoyl-L-alanyl-D-glutamyl-meso-2-6-diaminopimeloyl-D-alanyl-D-alanine <=> UDP + Undecaprenyl-diphospho-N-acetylmuramoyl--N-acetylglucosamine-L-ala-D-glu-meso-2-6-diaminopimeloyl-D-ala-D-ala in the cytosol. UDP-N-acetyl-D-glucosamine:undecaprenyl-diphospho-N-acetylmuramoyl-L-alanyl-gamma-D-glutamyl-meso-2,6-diaminopimeloyl-D-alanyl-D-alanine 4-beta-N-acetylglucosaminlytransferase (EC 2.4.1.227), encoded by gene-HLX51_10745.
- ATP + NH3 + Undecaprenyl-diphospho-N-acetylmuramoyl--N-acetylglucosamine-L-ala-D-glu-meso-2-6-diaminopimeloyl-D-ala-D-ala => ADP + Phosphate + H+ + Undecaprenyl-diphospho-N-acetylmuramoyl-(N-acetylglucosamine)-L-alanyl-D-glutaminyl-meso-2,6-diaminopimeloyl-D-alanyl-D-alanine in the cytosol. Undecaprenyl-diphospho-N-acetylmuramoyl-(N-acetylglucosamine)- (EC 6.3.1.2), encoded by gene-HLX51_10865 and gene-HLX51_10820 and gene-HLX51_08080.
- UDP-N-acetylglucosamine + MurAc(oyl-L-Ala-D-gamma-Glu-L-Lys-D-Ala-D-Ala)-diphospho- undecaprenol <=> UDP + Undecaprenyl-diphospho-N-acetylmuramoyl-(N-acetylglucosamine)-L-alanyl-gamma-D-glutamyl-L-lysyl-D-alanyl-D-alanine in the cytosol. UDP-N-acetyl-D-glucosamine:N-acetyl-alpha-D-muramyl(oyl-L-Ala-gamma-D-Glu-L-Lys-D-Ala-D-Ala)-diphosphoundecaprenol 4-beta-N-acetylglucosaminlytransferase (EC 2.4.1.227), encoded by gene-HLX51_10745.
- ATP + NH3 + Undecaprenyl-diphospho-N-acetylmuramoyl-(N-acetylglucosamine)-L-alanyl-gamma-D-glutamyl-L-lysyl-D-alanyl-D-alanine => ADP + Phosphate + H+ + Undecaprenyl-diphospho-N-acetylmuramoyl-(N-acetylglucosamine)-L-alanyl-D-isoglutaminyl-L-lysyl-D-alanyl-D-alanine in the cytosol. Undecaprenyl-diphospho-N-acetylmuramoyl-(N-acetylglucosamine)-L-alanyl-gamma-D-glutamyl-L-lysyl-D-alanyl-D-alanine:ammonia ligase (ADP-forming) (EC 6.3.5.-), encoded by gene-HLX51_10820 and gene-HLX51_08080 and gene-HLX51_10865.
- H2O + Bactoprenyl diphosphate => Phosphate + 2 H+ + Undecaprenylphosphate in the cytosol. Undecaprenyl-diphosphate phosphohydrolase (EC 3.6.1.27), encoded by gene-HLX51_01150.